Phenylalanine metabolism - Candidatus Palibaumannia cicadellinicola BGSS
KEGG pathway bcib00360
Organism: Candidatus Palibaumannia cicadellinicola BGSS (Prokaryotes > Bacteria > other Gammaproteobacteria > Palibaumannia)
Projected from a reference pathway through KEGG orthologs, so not all of it need apply to this organism.
Only part of this genome's gene assignments is listed here.
Class: Metabolism > Amino acid metabolism

Reactions:
- Phenylpyruvate <=> L-Phenylalanine. L-Phenylalanine + 2-Oxoglutarate <=> Phenylpyruvate + L-Glutamate (R00694, EC 2.6.1.1, 2.6.1.9). Catalysed by aspartate aminotransferase: IM45_912; histidinol-phosphate aminotransferase: IM45_902.
